Galactose metabolism in Lacticaseibacillus rhamnosus
Subsystem of Lactobacillus rhamnosus DSM 14870 (Tjmoutinho/Lactobacillus), a genome-scale metabolic model of Lacticaseibacillus rhamnosus. It holds 17 reactions and 29 genes.
The model file names no subsystems; reactions are grouped by the subsystem or pathway that their identifiers have in BiGG, VMH, KEGG or MetaCyc, so a group may be only a fragment of its pathway.

reaction | equation | compartment | EC | gene rule | PMID
D-Galactonate hydro-lyase | D-Galactonate => H2O + 2-Dehydro-3-deoxy-D-galactonate | cytosol | 4.2.1.6 | 1380361_._3_._peg_._1435 or 1380361_._3_._peg_._1435 | -
UDPglucose 4-epimerase | UDP-glucose <=> UDP-galactose | cytosol | 5.1.3.2 | 1380361_._3_._peg_._2413 or 1380361_._3_._peg_._747 | -
UDP-D-galactopyranose furanomutase | UDP-galactose <=> UDP-D-galacto-1,4-furanose | cytosol | 5.4.99.9 | 1380361_._3_._peg_._800 | -
UTP:alpha-D-galactose-1-phosphate uridylyltransferase | UTP + D-Galactose 1-phosphate <=> PPi + UDP-galactose | cytosol | 2.7.7.10 | 1380361_._3_._peg_._2414 | -
a-galactosidase (stachyose) | H2O + Stachyose => Galactose + Melitose | cytosol | 3.2.1.22 | 1380361_._3_._peg_._2741 or 1380361_._3_._peg_._828 | -
melibiose galactohydrolase | H2O + Melibiose <=> D-Glucose + Galactose | cytosol | 3.2.1.22 | 1380361_._3_._peg_._2741 or 1380361_._3_._peg_._828 | -
ATP:D-galactose 1-phosphotransferase | ATP + Galactose <=> ADP + H+ + D-Galactose 1-phosphate | cytosol | 2.7.1.6 | 1380361_._3_._peg_._2412 | -
Raffinose galactohydrolase | H2O + Melitose => Sucrose + Galactose | cytosol | 3.2.1.22 | 1380361_._3_._peg_._2741 or 1380361_._3_._peg_._828 | -
sucrose glucohydrolase | H2O + Sucrose => D-Glucose + D-Fructose | cytosol | 3.2.1.10, 3.2.1.20, 3.2.1.48 | (1380361_._3_._peg_._1465 or 1380361_._3_._peg_._2221) or (1380361_._3_._peg_._1447 or 1380361_._3_._peg_._1809 or 1380361_._3_._peg_._1966) or (1380361_._3_._peg_._1423 or 1380361_._3_._peg_._1517 or 1380361_._3_._peg_._606) | -
Lactose 6-phosphate 6-phosphogalactohydrolase | H2O + Lactose-6-phosphate => beta-D-Glucose + 6-Phospho-D-galactose | cytosol | 3.2.1.85 | 1380361_._3_._peg_._2410 | -
D-Galactose 6-phosphate ketol-isomerase | 6-Phospho-D-galactose <=> D-Tagatose 6-phosphate | cytosol | 5.3.1.26 | 1380361_._3_._peg_._2430 or 1380361_._3_._peg_._2429 | -
UTP:D-Tagatose 6-phosphate 1-phosphotransferase | UTP + D-Tagatose 6-phosphate <=> UDP + H+ + D-Tagatose 1,6-biphosphate | cytosol | 2.7.1.11 | 1380361_._3_._peg_._2929 | -
CTP:D-Tagatose 6-phosphate 1-phosphotransferase | CTP + D-Tagatose 6-phosphate <=> H+ + CDP + D-Tagatose 1,6-biphosphate | cytosol | 2.7.1.11 | 1380361_._3_._peg_._2929 | -
ATP:D-tagatose-6-phosphate 1-phosphotransferase | ATP + D-Tagatose 6-phosphate <=> ADP + H+ + D-Tagatose 1,6-biphosphate | cytosol | 2.7.1.11, 2.7.1.144, 2.7.1.56 | ((1380361_._3_._peg_._1416 or 1380361_._3_._peg_._2137 or 1380361_._3_._peg_._2427) and 1380361_._3_._peg_._84) or 1380361_._3_._peg_._99 or 1380361_._3_._peg_._2929 or 1380361_._3_._peg_._2412 | -
ITP:D-Tagatose 6-phosphate 1-phosphotransferase | ITP + D-Tagatose 6-phosphate <=> H+ + IDP + D-Tagatose 1,6-biphosphate | cytosol | 2.7.1.11 | 1380361_._3_._peg_._2929 | -
D-tagatose 1,6-bisphosphate D-glyceraldehyde-3-phosphate-lyase (glycerone-phosphate-forming) | D-Tagatose 1,6-biphosphate <=> Glycerone-phosphate + Glyceraldehyde3-phosphate | cytosol | 4.1.2.40 | 1380361_._3_._peg_._1340 or 1380361_._3_._peg_._1528 or 1380361_._3_._peg_._1533 or 1380361_._3_._peg_._2428 | -
rxn03838 | H2O + Manninotriose => Galactose + Melibiose | cytosol | 3.2.1.22 | 1380361_._3_._peg_._2741 or 1380361_._3_._peg_._828 | -